Valine, leucine and isoleucine degradation in an organism or community that the file does not name
Subsystem of Eubacterium_rectale_M104_1_fna_assembly_RAST_fbamodel_SEED_model (hzauzqy/Exogenous-Nutrients), a genome-scale metabolic model of an organism or community that the file does not name. It holds 5 reactions and 3 genes.
The model file names no subsystems; reactions are grouped by the subsystem or pathway that their identifiers have in BiGG, VMH, KEGG or MetaCyc, so a group may be only a fragment of its pathway.

1. Propanoyl-CoA:carbon-dioxide ligase (ADP-forming) (rxn01355_c0), EC 6.4.1.3
   ATP + H2CO3 + Propionyl-CoA → H+ + ADP + Phosphate + D-methylmalonyl-CoA  (cytosol_0)
   Genes: COBRAProtein261 [Eubacterium_rectale_M104_1.fna_assembly.RAST.CDS.2779]

2. L-Isoleucine:2-oxoglutarate aminotransferase (rxn01575_c0), EC 2.6.1.42
   2-Oxoglutarate + L-Isoleucine ⇌ L-Glutamate + 3MOP  (cytosol_0)
   Genes: COBRAProtein321 [Eubacterium_rectale_M104_1.fna_assembly.RAST.CDS.664]

3. L-Valine:2-oxoglutarate aminotransferase (rxn00903_c0), EC 2.6.1.42, 2.6.1.6
   2-Oxoglutarate + L-Valine ⇌ L-Glutamate + 3-Methyl-2-oxobutanoate  (cytosol_0)
   Genes: COBRAProtein321 [Eubacterium_rectale_M104_1.fna_assembly.RAST.CDS.664]

4. L-Leucine:2-oxoglutarate aminotransferase (rxn00806_c0), EC 2.6.1.42, 2.6.1.6, 2.6.1.67
   2-Oxoglutarate + L-Leucine ⇌ L-Glutamate + 4MOP  (cytosol_0)
   Genes: COBRAProtein321 [Eubacterium_rectale_M104_1.fna_assembly.RAST.CDS.664]

5. acetyl CoA propanoyl CoA 2 C acetyltransferase (rxn00676_c0), EC 2.3.1.16, 2.3.1.9
   Acetyl-CoA + Propionyl-CoA ⇌ CoA + 2-Methylacetoacetyl-CoA  (cytosol_0)
   Genes: COBRAProtein17 [Eubacterium_rectale_M104_1.fna_assembly.RAST.CDS.2331]